1544416.3 (emmamglass/ProbioticsAndWomensHealth): Tryptophan metabolism
Organism: Corynebacterium oculi
6 reactions and 7 genes.
The model file names no subsystems; reactions are grouped by the subsystem or pathway that their identifiers have in BiGG, VMH, KEGG or MetaCyc, so a group may be only a fragment of its pathway.
Gene identifiers with a prefix, such as sufl:FIL70_14010, appear to be sequence matches in KEGG and can belong to other species.

1. 2-Aminomuconate Aminohydrolase (rxn02743_c), EC 3.5.99.5
   o-Aminomuconate + H2O -> 4-Oxalocrotonate + NH3  (cytosol)
   Genes: sufl:FIL70_14010

2. Indole Acetamide Hydrolase (rxn38702_c), EC 3.5.1.4
   Indole-3-acetamide + H2O -> Indoleacetate + NH3  (cytosol)
   Genes: lagg:B0E33_10030 or chn:A605_13220 or vei:Veis_0353

3. Indole-3-acetaldehyde:NAD+ oxidoreductase (rxn31901_c), EC 1.2.1.3
   Indoleacetaldehyde + H2O + NAD <-> NADH + 2 H+ + Indoleacetate  (cytosol)
   Genes: sld:T261_0279

4. 2-Oxoadipate Dehydrogenase Complex (rxn33618_c), EC 1.2.4.2, 1.8.1.4, 2.3.1.61
   NAD + CoA + 2-Oxoadipate <-> NADH + CO2 + Glutaryl-CoA  (cytosol)
   Genes: cgl:NCgl1084

5. 5-Hydroxyindoleacetaldehyde:NAD+ oxidoreductase (rxn33432_c), EC 1.2.1.3
   5-Hydroxyindoleacetaldehyde + H2O + NAD <-> 5-Hydroxyindoleacetate + NADH + 2 H+  (cytosol)
   Genes: sld:T261_0279

6. Hydorogen-peroxide:hydrogen-peroxide oxidoreductase (rxn11962_c), EC 1.11.1.21, 1.11.1.6
   2 3-Hydroxyanthranilate + 4 O2 -> 2 O2- + Cinnavalininate + 2 H2O2 + 2 H+  (cytosol)
   Genes: cfk:CFRA_01120

Genes: sufl:FIL70_14010, lagg:B0E33_10030, chn:A605_13220, vei:Veis_0353, cgl:NCgl1084, sld:T261_0279, cfk:CFRA_01120